One subsystem of blankName (saracardoso/Metabolic_Models), a genome-scale metabolic model of Homo sapiens: 49 reactions and 16 genes.

1. MAR08275, EC 2.4.1.206
   LacCer pool + UDP-N-acetylglucosamine → H+ + lc3Cer + UDP  (Golgi apparatus)
   Genes: B3GNT5

2. MAR08276, EC 2.4.1.-
   lc3Cer + UDP-galactose → H+ + lc4Cer + UDP  (Golgi apparatus)
   Genes: B3GALT5

3. MAR08262, EC 2.4.1.69
   GDP-L-fucose + lc4Cer → GDP + H+ + type I H glycolipid  (Golgi apparatus)
   Genes: FUT1 or FUT2

4. MAR08263
   type I H glycolipid + UDP-N-acetyl-D-galactosamine → H+ + type I A glycolipid + UDP  (Golgi apparatus)
   Genes: ABO

5. MAR08264, EC 2.4.1.65
   GDP-L-fucose + type I A glycolipid → fucacgalfucgalacglcgalgluside heparan sulfate + GDP + H+  (Golgi apparatus)
   Genes: FUT5 or FUT6 or FUT3

6. MAR08267, EC 2.4.1.40
   type I H glycolipid + UDP-galactose → H+ + type I B glycolipid + UDP  (Golgi apparatus)
   Genes: ABO

7. MAR08268, EC 2.4.1.65
   GDP-L-fucose + type I B glycolipid → fucgalfucgalacglcgalgluside heparan sulfate + GDP + H+  (Golgi apparatus)
   Genes: FUT5 or FUT6 or FUT3

8. MAR08271, EC 2.4.1.65
   GDP-L-fucose + type I H glycolipid → GDP + glycolipid + H+  (Golgi apparatus)
   Genes: FUT5 or FUT6 or FUT3

9. Fucosyltransferase 3 (Galactoside 3 (4)-L-Fucosyltransferase, Lewis Blood Group Included) 1, EC 2.4.1.65
   GDP-L-fucose + type I H glycolipid → GDP + H+ + Leb Glycolipid  (Golgi apparatus)
   Genes: FUT3
   Evidence: PMID 12424536, 12493760, 1977660

10. MAR08318, EC 2.4.99.6
   CMP-N-acetylneuraminate + lc4Cer → acngalacglcgalgluside heparan sulfate + CMP + H+  (Golgi apparatus)
   Genes: ST3GAL4 or ST3GAL3

11. MAR08319
   acngalacglcgalgluside heparan sulfate + GDP-L-fucose → GDP + H+ + IV3Neu5Ac,III4Fuc-Lc4Cer  (Golgi apparatus)
   Genes: FUT3

12. MAR08277, EC 2.4.1.-
   lc3Cer + UDP-galactose → H+ + lactoneotetraosylceramide + UDP  (Golgi apparatus)
   Genes: B3GNT3

13. MAR08278, EC 2.4.1.-
   lactoneotetraosylceramide + UDP-N-acetylglucosamine → H+ + nLc5Cer + UDP  (Golgi apparatus)
   Genes: B3GNT2

14. MAR08279, EC 2.4.1.-
   nLc5Cer [Golgi apparatus] + UDP-galactose [Golgi apparatus] → H+ [Golgi apparatus] + nLc6Cer [cytosol] + UDP [Golgi apparatus]
   Genes: B3GNT3 Closed in the default model.

15. UDP-GlcNac:Betagal Beta-1, 3-N-Acetylglucosaminyltransferase 3, Golgi Apparatus
   nLc5Cer + UDP-galactose → H+ + nLc6Cer + UDP  (Golgi apparatus)
   Genes: B3GNT3
   Evidence: PMID 10072769

16. MAR08291, EC 2.4.1.69
   GDP-L-fucose + nLc6Cer → GDP + H+ + VI2Fuc-nLc6  (Golgi apparatus)
   Genes: FUT1 or FUT2 Closed in the default model.

17. MAR08292, EC 2.4.1.40
   UDP-N-acetyl-D-galactosamine + VI2Fuc-nLc6 → acgalfucgalacglcgal14acglcgalgluside heparan sulfate + H+ + UDP  (Golgi apparatus)
   Genes: ABO Closed in the default model.

18. MAR08293, EC 2.4.1.-
   acgalfucgalacglcgal14acglcgalgluside heparan sulfate + UDP-galactose → galacgalfucgalacglcgal14acglcgalgluside heparan sulfate + H+ + UDP  (Golgi apparatus)
   Genes: B3GNT3 Closed in the default model.

19. MAR08294, EC 2.4.1.69
   galacgalfucgalacglcgal14acglcgalgluside heparan sulfate + GDP-L-fucose → fucgalacgalfucgalacglcgal14acglcgalgluside heparan sulfate + GDP + H+  (Golgi apparatus)
   Genes: FUT1 or FUT2 Closed in the default model.

20. MAR08295, EC 2.4.1.40
   fucgalacgalfucgalacglcgal14acglcgalgluside heparan sulfate + UDP-N-acetyl-D-galactosamine → H+ + type IIIAb + UDP  (Golgi apparatus)
   Genes: ABO Closed in the default model.

21. MAR08298, EC 2.4.1.40
   UDP-galactose + VI2Fuc-nLc6 → galfucgalacglcgal14acglcgalgluside heparan sulfate + H+ + UDP  (Golgi apparatus)
   Genes: ABO Closed in the default model.

22. MAR08330, EC 2.4.1.-
   GDP-L-fucose + VI2Fuc-nLc6 → fucfucgalacglcgal14acglcgalgluside heparan sulfate + GDP + H+  (Golgi apparatus)
   Genes: FUT9 Closed in the default model.

23. MAR08331, EC 2.4.1.-
   fucfucgalacglcgal14acglcgalgluside heparan sulfate + GDP-L-fucose → fucfucfucgalacglcgal14acglcgalgluside heparan sulfate + GDP + H+  (Golgi apparatus)
   Genes: FUT9 Closed in the default model.

24. MAR08305
   nLc6Cer + UDP-N-acetylglucosamine → H+ + nLc7Cer + UDP  (Golgi apparatus)
   Genes: B3GNT2

25. MAR08306, EC 2.4.1.-
   nLc7Cer + UDP-galactose → H+ + nLc8Cer + UDP  (Golgi apparatus)
   Genes: B3GNT3

26. MAR08307, EC 2.4.1.-
   GDP-L-fucose + nLc8Cer → fucgalacglc13galacglcgal14acglcgalgluside heparan sulfate + GDP + H+  (Golgi apparatus)
   Genes: FUT9

27. MAR08308, EC 2.4.1.-
   fucgalacglc13galacglcgal14acglcgalgluside heparan sulfate + GDP-L-fucose → fucfucgalacglc13galacglcgal14acglcgalgluside heparan sulfate + GDP + H+  (Golgi apparatus)
   Genes: FUT9

28. MAR08309, EC 2.4.1.-
   fucfucgalacglc13galacglcgal14acglcgalgluside heparan sulfate + GDP-L-fucose → fucfucfucgalacglc13galacglcgal14acglcgalgluside heparan sulfate + GDP + H+  (Golgi apparatus)
   Genes: FUT9

29. MAR08316, EC 2.4.1.150
   nLc6Cer + UDP-N-acetylglucosamine → G00077 + H+ + UDP  (Golgi apparatus)
   Genes: GCNT2 Closed in the default model.

30. MAR08317, EC 2.4.1.-
   G00077 [Golgi apparatus] + UDP-galactose [Golgi apparatus] → H+ [cytosol] + iso-nLc8Cer [cytosol] + UDP [Golgi apparatus]
   Genes: B3GNT3 Closed in the default model.

31. UDP-GlcNac:Betagal Beta-1, 3-N-Acetylglucosaminyltransferase 3, Golgi Apparatus
   G00077 + UDP-galactose → H+ + UDP + I-Antigen  (Golgi apparatus)
   Genes: B3GNT3
   Evidence: PMID 10072769 Closed in the default model.

32. Galactoside 2-Alpha-L-Fucosyltransferase 1, EC 2.4.1.69
   2 GDP-L-fucose + I-Antigen → fucfucgalacglcgalacglcgal14acglcgalgluside heparan sulfate + 2 GDP + 2 H+  (Golgi apparatus)
   Genes: FUT1
   Evidence: PMID 2118655 Closed in the default model.

33. MAR08302, EC 2.4.1.40
   fucfucgalacglcgalacglcgal14acglcgalgluside heparan sulfate + 2 UDP-galactose → galgalfucfucgalacglcgalacglcgal14acglcgalgluside heparan sulfate + 2 H+ + 2 UDP  (Golgi apparatus)
   Genes: ABO Closed in the default model.

34. MAR08332, EC 2.4.1.-
   GDP-L-fucose + nLc6Cer → GDP + H+ + V3Fuc-nLc6Cer  (Golgi apparatus)
   Genes: FUT9 Closed in the default model.

35. MAR08333, EC 2.4.1.-
   GDP-L-fucose + V3Fuc-nLc6Cer → fucfuc132galacglcgal14acglcgalgluside heparan sulfate + GDP + H+  (Golgi apparatus)
   Genes: FUT9 Closed in the default model.

36. MAR08334, EC 2.4.1.-
   GDP-L-fucose + nLc6Cer → GDP + H+ + III3Fuc-nLc6Cer  (Golgi apparatus)
   Genes: FUT9 Closed in the default model.

37. MAR08337, EC 2.4.99.10
   CMP-N-acetylneuraminate + nLc6Cer → CMP + H+ + VI3NeuAc-nLc6Cer  (Golgi apparatus)
   Genes: ST3GAL6 Closed in the default model.

38. MAR08280, EC 2.4.1.69
   GDP-L-fucose + lactoneotetraosylceramide → GDP + H+ + type II H glycolipid  (Golgi apparatus)
   Genes: FUT1 or FUT2 Closed in the default model.

39. MAR08281, EC 2.4.1.40
   type II H glycolipid + UDP-galactose → galfuc12gal14acglcgalgluside heparan sulfate + H+ + UDP  (Golgi apparatus)
   Genes: ABO Closed in the default model.

40. MAR08284, EC 2.4.1.40
   type II H glycolipid + UDP-N-acetyl-D-galactosamine → acgalfuc12gal14acglcgalgluside heparan sulfate + H+ + UDP  (Golgi apparatus)
   Genes: ABO Closed in the default model.

41. MAR08285, EC 2.4.1.-
   acgalfuc12gal14acglcgalgluside heparan sulfate + UDP-galactose → galacgalfuc12gal14acglcgalgluside heparan sulfate + H+ + UDP  (Golgi apparatus)
   Genes: B3GNT3 Closed in the default model.

42. MAR08286, EC 2.4.1.69
   galacgalfuc12gal14acglcgalgluside heparan sulfate + GDP-L-fucose → GDP + H+ + type III H glycolipid  (Golgi apparatus)
   Genes: FUT1 or FUT2 Closed in the default model.

43. MAR08288, EC 2.4.1.40
   type III H glycolipid + UDP-N-acetyl-D-galactosamine → H+ + type III A glycolipid + UDP  (Golgi apparatus)
   Genes: ABO Closed in the default model.

44. MAR08287, EC 2.4.1.-
   GDP-L-fucose + type II H glycolipid → GDP + glycolipid + H+  (Golgi apparatus)
   Genes: FUT9 Closed in the default model.

45. Alpha- (1, 3)-Fucosyltransferase, EC 2.4.1.152
   GDP-L-fucose + type II H glycolipid → GDP + H+ + Ley Glycolipid  (Golgi apparatus)
   Genes: FUT9
   Evidence: PMID 10386598 Closed in the default model.

46. MAR08322, EC 2.4.1.-
   GDP-L-fucose + lactoneotetraosylceramide → GDP + H+ + lacto-N-fucopentaosyl-III-ceramide  (Golgi apparatus)
   Genes: FUT9 Closed in the default model.

47. MAR08325, EC 2.4.99.10
   CMP-N-acetylneuraminate + lactoneotetraosylceramide → CMP + H+ + sialyl-3-paragloboside  (Golgi apparatus)
   Genes: ST3GAL6 Closed in the default model.

48. MAR08326, EC 2.4.1.-
   GDP-L-fucose + sialyl-3-paragloboside → GDP + H+ + IV3NeuAc,III3Fuc-nLc4Cer  (Golgi apparatus)
   Genes: FUT9 Closed in the default model.

49. MAR08327, EC 2.4.99.-
   CMP-N-acetylneuraminate + sialyl-3-paragloboside → 3,8-LD1 + CMP + H+  (Golgi apparatus)
   Genes: ST8SIA5 Closed in the default model.

Genes: FUT1, FUT2, ABO, FUT5, FUT6, FUT3, B3GNT5, B3GALT5, B3GNT3, B3GNT2, FUT9, GCNT2, ST3GAL4, ST3GAL3, ST3GAL6, ST8SIA5

Subsystem: Blood group biosynthesis